Cysteine and methionine metabolism in Jonesia denitrificans (strain ATCC 14870 / DSM 20603 / CIP 55134)
Subsystem of Path2Models BMID000000140804, a genome-scale metabolic model of Jonesia denitrificans (strain ATCC 14870 / DSM 20603 / CIP 55134). It holds 30 reactions and 31 genes.
The model assigns no subsystems; reactions are grouped by the KEGG pathway of their KEGG reaction, so a group may be only a fragment of its pathway. Arrows are two-way because the pipeline did not curate directions.

reaction | equation | compartment | EC | gene rule | PMID
ATP:L-aspartate 4-phosphotransferase | ATP + L-aspartate(1-) <=> 4-phosphonato-L-aspartic acid(2-) + ADP | intracellular | 2.7.2.4 | Jden_0419 or MetaCyc_GH77_430_MONOMER | -
L-Aspartate-4-semialdehyde:NADP+ oxidoreductase (phosphorylating) | H(+) + 4-phosphonato-L-aspartic acid(2-) + NADPH <=> L-aspartate 4-semialdehyde + NADP(+) + phosphate | intracellular | 1.2.1.11 | Jden_0420 or MetaCyc_GH77_431_MONOMER | -
L-Homoserine:NAD+ oxidoreductase | H(+) + NADH(2-) + L-aspartate 4-semialdehyde <=> L-homoserine zwitterion + NAD(+) | intracellular | 1.1.1.3 | Jden_1790 | -
L-homoserine:NADP+ oxidoreductase | H(+) + L-aspartate 4-semialdehyde + NADPH <=> L-homoserine zwitterion + NADP(+) | intracellular | 1.1.1.3 | Jden_1790 or MetaCyc_GH77_1847_MONOMER | -
Acetyl-CoA:L-homoserine O-acetyltransferase | CoA + O-acetyl-L-homoserine zwitterion <=> acetyl-CoA(4-) + L-homoserine zwitterion | intracellular | 2.3.1.31 | Jden_2112 or MetaCyc_GH77_2174_MONOMER | -
acetyl-CoA:L-serine O-acetyltransferase | CoA + O-acetyl-L-serine zwitterion <=> acetyl-CoA(4-) + L-serine | intracellular | 2.3.1.30 | Jden_0951 or MetaCyc_GH77_981_MONOMER | -
L-serine hydro-lyase (adding homocysteine; L-cystathionine-forming) | H2O + L-cystathionine dizwitterion <=> homocysteine zwitterion + L-serine | intracellular | 4.2.1.22 | MetaCyc_GH77_982_MONOMER | -
O4-succinyl-L-homoserine:hydrogen sulfide S-(3-amino-3-carboxypropyl)transferase | O-succinyl-L-homoserinate(1-) + hydrogen sulfide <=> homocysteine zwitterion + succinate(2-) | intracellular | 2.5.1.-, 2.5.1.48, 4.2.99.9 | Jden_2393 or Jden_1681 | -
5-Methyltetrahydrofolate:L-homocysteine S-methyltransferase | L-methionine zwitterion + (6S)-5,6,7,8-tetrahydrofolate <=> homocysteine zwitterion + 5-methyltetrahydrofolate(2-) | intracellular | 2.1.1.13, 2.1.1.14 | Jden_1418 or Jden_0189 or Jden_0200 or MetaCyc_GH77_204_MONOMER or MetaCyc_GH77_1462_MONOMER | -
L-cystathionine L-homocysteine-lyase (deaminating; pyruvate-forming) | H2O + L-cystathionine dizwitterion <=> homocysteine zwitterion + NH4(+) + pyruvate | intracellular | 4.4.1.8 | Jden_2509 or MetaCyc_GH77_2468_MONOMER | -
5-Methyltetrahydropteroyltri-L-glutamate:L-homocysteine S-methyltransferase | homocysteine zwitterion + 5-methyltetrahydropteroyltri-L-glutamate(4-) <=> tetrahydropteroyltri-L-glutamate(4-) + L-methionine zwitterion | intracellular | 2.1.1.14 | Jden_0189 or Jden_0200 or Jden_1418 or MetaCyc_GH77_204_MONOMER or MetaCyc_GH77_1462_MONOMER or MetaCyc_GH77_193_MONOMER | -
ATP:L-methionine S-adenosyltransferase | H2O + ATP + L-methionine zwitterion <=> diphosphate(3-) + S-adenosyl-L-methionine + phosphate | intracellular | 2.5.1.6 | Jden_1315 or MetaCyc_GH77_1354_MONOMER | -
S-Adenosyl-L-methionine:L-homocysteine S-methyltransferase | H(+) + S-adenosyl-L-homocysteine + L-methionine zwitterion <=> homocysteine zwitterion + S-adenosyl-L-methionine | intracellular | 2.1.1.-, 2.1.1.10 | Jden_0189 or Jden_0200 or Jden_1418 | -
S-Adenosyl-L-homocysteine hydrolase | S-adenosyl-L-homocysteine + H2O <=> homocysteine zwitterion + adenosine | intracellular | 3.3.1.1 | Jden_1837 or MetaCyc_GH77_1895_MONOMER | -
O-acetyl-L-homoserine acetate-lyase (L-homocysteine forming) | H(+) + thioredoxin + trioxidosulfanidosulfate(1-) + O-acetyl-L-homoserine zwitterion <=> homocysteine zwitterion + thioredoxin disulfide + acetate + HSO(3)(-) | intracellular | 2.5.1.49 | Jden_1681 or Jden_2111 | -
O3-acetyl-L-serine:hydrogen-sulfide 2-amino-2-carboxyethyltransferase | acetate + L-cysteine zwitterion <=> O-acetyl-L-serine zwitterion + hydrogen sulfide | intracellular | 2.5.1.47, 2.5.1.49, 2.5.1.65, 4.2.99.8 | Jden_0952 or Jden_2538 or MetaCyc_GH77_982_MONOMER | -
O3-Acetyl-L-serine acetate-lyase (adding hydrogen sulfide) | H(+) + S-sulfo-L-cysteine + acetate <=> trioxidosulfanidosulfate(1-) + O-acetyl-L-serine zwitterion | intracellular | 2.5.1.47, 2.5.1.48 | MetaCyc_GH77_982_MONOMER | -
3-Mercaptopyruvate:cyanide sulfurtransferase | pyruvate + trioxidosulfanidosulfate(1-) <=> 3-mercaptopyruvate + HSO(3)(-) | intracellular | 2.8.1.2 | Jden_0631 | -
3-Mercaptolactate:NAD+ oxidoreductase | H(+) + NADH(2-) + 3-mercaptopyruvate <=> NAD(+) + 3-Mercaptolactate | intracellular | 1.1.1.27 | Jden_1053 | -
L-Cysteine hydrogen-sulfide-lyase (deaminating; pyruvate-forming) | H2O + L-cysteine zwitterion <=> H(+) + NH4(+) + pyruvate + hydrogen sulfide | intracellular | 4.1.99.1, 4.4.1.1, 4.4.1.8 | Jden_2509 | -
O-acetyl-L-homoserine:hydrogen sulfide S-(3-amino-3-carboxypropyl)transferase | O-acetyl-L-homoserine zwitterion + hydrogen sulfide <=> homocysteine zwitterion + acetate | intracellular | 2.5.1.49, 4.2.99.10, 4.2.99.8 | Jden_2111 or Jden_1681 or MetaCyc_GH77_204_MONOMER or MetaCyc_GH77_1462_MONOMER or MetaCyc_GH77_2173_MONOMER | -
O-Acetyl-L-homoserine succinate-lyase (adding cysteine) | H(+) + acetate + L-cystathionine dizwitterion <=> L-cysteine zwitterion + O-acetyl-L-homoserine zwitterion | intracellular | 2.5.1.48, 2.5.1.49, 4.2.99.9 | Jden_1681 | -
O-Succinyl-L-homoserine succinate-lyase (adding cysteine) | H(+) + succinate(2-) + L-cystathionine dizwitterion <=> L-cysteine zwitterion + O-succinyl-L-homoserinate(1-) | intracellular | 2.5.1.48, 4.2.99.9 | Jden_1681 or MetaCyc_GH77_2468_MONOMER | -
L-cystathionine cysteine-lyase (deaminating; 2-oxobutanoate-forming) | H2O + L-cystathionine dizwitterion <=> NH4(+) + 2-oxobutanoate + L-cysteine zwitterion | intracellular | 4.4.1.1 | MetaCyc_GH77_982_MONOMER | -
O-Succinyl-L-homoserine succinate-lyase (deaminating; 2-oxobutanoate-forming) | H(+) + H2O + O-succinyl-L-homoserinate(1-) <=> 2 H(+) + NH4(+) + 2-oxobutanoate + succinate(2-) | intracellular | 2.5.1.48, 4.2.99.9 | Jden_1681 or MetaCyc_GH77_2468_MONOMER | -
L-Cystine L-Cysteine-lyase (deaminating) | H2O + L-cystine zwitterion <=> NH4(+) + pyruvate + 3-disulfanyl-L-alanine zwitterion | intracellular | 4.4.1.1, 4.4.1.8 | Jden_2509 | -
Trimethylaminoacetate:L-homosysteine S-methyltransferase | homocysteine zwitterion + betaine <=> N,N-dimethylglycine zwitterion + L-methionine zwitterion | intracellular | 2.1.1.5 | Jden_0189 or Jden_0200 or Jden_1418 | -
S-(5-deoxy-D-ribos-5-yl)-L-homocysteine homocysteine-lyase [(4S)-4,5-dihydroxypentan-2,3-dione-forming] | homocysteine zwitterion + (S)-4,5-dihydroxypentane-2,3-dione <=> S-(5-deoxy-D-ribos-5-yl)-L-homocysteine zwitterion | intracellular | 4.4.1.21 | - | -
S-Adenosyl-L-homocysteine homocysteinylribohydrolase | adenine + S-(5-deoxy-D-ribos-5-yl)-L-homocysteine zwitterion <=> S-adenosyl-L-homocysteine + H2O | intracellular | 3.2.2.9 | - | -
5-Methylthio-5-deoxy-D-ribose-1-phosphate ketol-isomerase | S-methyl-5-thio-alpha-D-ribose 1-phosphate(2-) <=> S-methyl-5-thio-D-ribulose 1-phosphate(2-) | intracellular | 5.3.1.23 | - | -